(R)-cysteate degradation in an organism or community that the file does not name
Subsystem of akk_GCF_018847135.1 (Zhangjyfree/fast-mic-manuscript), a genome-scale metabolic model of an organism or community that the file does not name. It holds 7 reactions and 3 genes.

1. L-Aspartate:2-oxoglutarate aminotransferase, EC 2.6.1.1, 2.6.1.57, 2.6.1.27
   2-Oxoglutarate + L-Aspartate <-> Oxaloacetate + L-Glutamate  (cytosol)
   Genes: NZ_CP072025_1_1762 or NZ_CP072025_1_2032 or NZ_CP072025_1_2533

2. L-Phenylalanine:2-oxoglutarate aminotransferase, EC 2.6.1.1, 2.6.1.57, 2.6.1.27
   2-Oxoglutarate + L-Phenylalanine <-> L-Glutamate + Phenylpyruvate  (cytosol)
   Genes: NZ_CP072025_1_1762 or NZ_CP072025_1_2032 or NZ_CP072025_1_2533

3. L-Tyrosine:2-oxoglutarate aminotransferase, EC 2.6.1.1, 2.6.1.57, 2.6.1.27
   2-Oxoglutarate + L-Tyrosine <-> L-Glutamate + p-hydroxyphenylpyruvate  (cytosol)
   Genes: NZ_CP072025_1_1762 or NZ_CP072025_1_2032 or NZ_CP072025_1_2533

4. L-Cysteine:2-oxoglutarate aminotransferase, EC 2.6.1.1, 2.6.1.57, 2.6.1.27
   2-Oxoglutarate + L-Cysteine <-> L-Glutamate + Mercaptopyruvate  (cytosol)
   Genes: NZ_CP072025_1_1762 or NZ_CP072025_1_2032 or NZ_CP072025_1_2533

5. L-Cysteate:2-oxoglutarate aminotransferase, EC 2.6.1.1, 2.6.1.57, 2.6.1.27
   2-Oxoglutarate + L-Cysteate <-> L-Glutamate + 3-Sulfopyruvate  (cytosol)
   Genes: NZ_CP072025_1_1762 or NZ_CP072025_1_2032 or NZ_CP072025_1_2533

6. 3-Sulfino-L-alanine:2-oxoglutarate aminotransferase, EC 2.6.1.1, 2.6.1.57, 2.6.1.27
   2-Oxoglutarate + 3-Sulfinoalanine <-> L-Glutamate + 3-Sulfinopyruvate  (cytosol)
   Genes: NZ_CP072025_1_1762 or NZ_CP072025_1_2032 or NZ_CP072025_1_2533

7. L-erythro-4-Hydroxyglutamate:2-oxoglutarate aminotransferase, EC 2.6.1.1, 2.6.1.57, 2.6.1.27
   2-Oxoglutarate + (2S,4R)-2-amino-4-hydroxypentanedioate <-> L-Glutamate + (2R)-2-hydroxy-4-oxopentanedioate  (cytosol)
   Genes: NZ_CP072025_1_1762 or NZ_CP072025_1_2032 or NZ_CP072025_1_2533